One subsystem of AGORA2 Salmonella enterica subsp enterica serovar Enteritidis str 642046 4 7, a genome-scale metabolic model of Salmonella enterica subsp enterica serovar Enteritidis str 642046 4 7, version 2.01: 9 reactions and 11 genes.

- Fe2+ + Protoporphyrin → 2 H+ + Protoheme in the cytosol. Ferrochelatase, Cytosol, encoded by SEEE4647_RS44535. MetaNetX MNXR70157.
- Farnesyl diphosphate + H2O + Protoheme → Heme O + Diphosphate in the cytosol. Heme O synthase (EC 2.5.1.-), encoded by SEEE4647_RS44765. MetaNetX MNXR83103.
- L-Glutamate 1-semialdehyde ⇌ 5-Amino-4-oxopentanoate in the cytosol. glutamate-1-semialdehyde aminotransferase (EC 5.4.3.8), encoded by SEEE4647_RS30300. MetaNetX MNXR2422.
- 2 5-Amino-4-oxopentanoate → 2 H2O + H+ + Porphobilinogen in the cytosol. Porphobilinogen Synthase (EC 4.2.1.24), encoded by SEEE4647_RS45100. Rhea 24067; KEGG R00036; MetaNetX MNXR103095.
- H2O + 4 Porphobilinogen → Hydroxymethylbilane + 4 Ammonium in the cytosol. Hydroxymethylbilane Synthase (EC 2.5.1.61, 4.3.1.8), encoded by SEEE4647_RS25660. Rhea 13188; KEGG R00084; MetaNetX MNXR100658.
- Hydroxymethylbilane → H2O + Uroporphyrinogen III in the cytosol. Uroporphyrinogen-Iii Synthase (EC 4.2.1.75), encoded by (WP_000025494.1 or SEEE4647_RS25655) or (WP_001272703.1 or SEEE4647_RS45110). KEGG R03165; MetaNetX MNXR105139.
- 4 H+ + Uroporphyrinogen III → 4 CO2 + Coproporphyrinogen III in the cytosol. Uroporphyrinogen Decarboxylase (Uroporphyrinogen Iii) (EC 4.1.1.37), encoded by SEEE4647_RS46070. KEGG R03197; MetaNetX MNXR105140.
- Coproporphyrinogen III + 2 H+ + O2 → 2 CO2 + 2 H2O + Protoporphyrinogen IX in the cytosol. Coproporphyrinogen Oxidase (O2 Required) (EC 1.3.3.3), encoded by SEEE4647_RS37095. Rhea 18260; KEGG R03220; MetaNetX MNXR96880.
- UroporphyrinogenI + 4 H+ → 4 CO2 + Coproporphyrinogen I in the cytosol. uroporphyrinogen decarboxylase (uroporphyrinogen I) (EC 4.1.1.37), encoded by SEEE4647_RS46070. MetaNetX MNXR5289.

Genes: SEEE4647_RS37095, SEEE4647_RS44535, SEEE4647_RS30300, SEEE4647_RS44765, SEEE4647_RS25660, SEEE4647_RS45100, WP_000025494.1, SEEE4647_RS25655, WP_001272703.1, SEEE4647_RS45110, SEEE4647_RS46070

Subsystem: Heme synthesis